Valine, leucine and isoleucine degradation in Dorea formicigenerans (metagenomic species pangenome msp_0506)
Subsystem of Gut microbiome atlas model msp_0506, a genome-scale metabolic model of Dorea formicigenerans (metagenomic species pangenome msp_0506). It holds 5 reactions.
The model file names no subsystems; reactions are grouped by the subsystem or pathway that their identifiers have in BiGG, VMH, KEGG or MetaCyc, so a group may be only a fragment of its pathway.

reaction | equation | compartment | EC | gene rule | PMID
rxn00806: L-Leucine:2-oxoglutarate aminotransferase | 2-Oxoglutarate + L-Leucine <=> L-Glutamate + 4MOP | cytosol | 2.6.1.42, 2.6.1.6, 2.6.1.67 | - | -
rxn00903: L-Valine:2-oxoglutarate aminotransferase | 2-Oxoglutarate + L-Valine <=> L-Glutamate + 3-Methyl-2-oxobutanoate | cytosol | 2.6.1.42, 2.6.1.6 | - | -
rxn01575: L-Isoleucine:2-oxoglutarate aminotransferase | 2-Oxoglutarate + L-Isoleucine <=> L-Glutamate + 3MOP | cytosol | 2.6.1.42 | - | -
rxn01355: Propanoyl-CoA:carbon-dioxide ligase (ADP-forming) | ATP + Propionyl-CoA + H2CO3 => ADP + Phosphate + H+ + D-methylmalonyl-CoA | cytosol | 6.4.1.3 | - | -
rxn02729: (S)-Methylmalonate semialdehyde:NAD+ oxidoreductase | H2O + NAD + 3-Oxo-2-methylpropanoate => NADH + 2 H+ + Methylmalonate | cytosol | 1.2.1.3 | - | -